One subsystem of reconA (resendislab/Modeling_Heterogeneity_Cancer_Metabolism_MICOM), a genome-scale metabolic model of Homo sapiens: 23 reactions and 23 genes.

- prenyl diphosphate(3-) + isopentenyl diphosphate(3-) -> diphosphate(3-) + geranyl diphosphate(3-) in the cytoplasm. dimethylallyltranstransferase (EC 2.5.1.1), encoded by GGPS1 [HGNC:4249]. PMID 17477828, 17477829.
- isopentenyl diphosphate(3-) + geranyl diphosphate(3-) -> diphosphate(3-) + 2-trans,6-trans-farnesyl diphosphate(3-) in the cytoplasm. geranyltranstransferase (EC 2.5.1.10), encoded by GGPS1 [HGNC:4249]. PMID 17477828, 17477829.
- ATP(4-) + (R)-mevalonate -> H+ + ADP(3-) + (R)-5-phosphonatomevalonate(3-) in the peroxisome. mevalonate kinase (atp) (EC 2.7.1.36), encoded by MVK [HGNC:7530]. PMID 11111079. peroxisomal version NJ
- ATP(4-) + (R)-5-phosphonatomevalonate(3-) -> ADP(3-) + (R)-5-diphosphomevalonic acid in the peroxisome. phosphomevalonate kinase (EC 2.7.4.2), encoded by PMVK [HGNC:9141]. PMID 11111079. peroxisomal version - NJ
- ATP(4-) + (R)-5-diphosphomevalonic acid -> ADP(3-) + CO2 + isopentenyl diphosphate(3-) + phosphate in the peroxisome. diphosphomevalonate decarboxylase (EC 4.1.1.33), encoded by MVD [HGNC:7529]. PMID 8188698. peroxisomal version - NJ
- prenyl diphosphate(3-) + isopentenyl diphosphate(3-) -> geranyl diphosphate(3-) + diphosphate(3-) in the peroxisome. dimethylallyltranstransferase (EC 2.5.1.1), encoded by FDPS [HGNC:3631]. PMID 8188698. peroxisomal version - NJ
- isopentenyl diphosphate(3-) + geranyl diphosphate(3-) -> diphosphate(3-) + 2-trans,6-trans-farnesyl diphosphate(3-) in the peroxisome. geranyltranstransferase (EC 2.5.1.10), encoded by FDPS [HGNC:3631]. PMID 8188698. peroxisomal version - NJ
- isopentenyl diphosphate(3-) <-> prenyl diphosphate(3-) in the peroxisome. isopentenyl-diphosphate D-isomerase (EC 5.3.3.2), encoded by IDI2 [HGNC:23487] or IDI1 [HGNC:5387]. PMID 11111079. peroxisomal version - NJ
- H+ + 4,4-dimethyl-5alpha-cholesta-8,14,24-trien-3beta-ol + NADPH(4-) -> 14-demethyllanosterol + NADP(3-) in the endoplasmic reticulum. C-14 sterol reductase (EC 1.3.1.70), encoded by TM7SF2 [HGNC:11863]. PMID 16784888. NCD ER version NJ
- 3 dioxygen + 3 H+ + 3 NADPH(4-) + 14-demethyllanosterol -> 4 H2O + 3 NADP(3-) + 4beta-methylzymosterol-4alpha-carboxylic acid in the endoplasmic reticulum. C-4 sterol methyl oxidase (4,4-dimethylzymosterol), encoded by MSMO1 [HGNC:10545]. EC 1.-.-.- NCD ER version NJ
- NADP(3-) + 4beta-methylzymosterol-4alpha-carboxylic acid -> H+ + NADPH(4-) + 3-dehydro-4-methylzymosterol + CO2 in the endoplasmic reticulum. C-3 sterol dehydrogenase (4-methylzymosterol), encoded by NSDHL [HGNC:13398]. PMID 10710235, 14506130. NCD ER version NJ
- dioxygen + NADP(3-) + 3-dehydro-4-methylzymosterol -> H+ + NADPH(4-) + CO2 + zymosterol intermediate 2 in the endoplasmic reticulum. C-4 methyl sterol oxidase, encoded by NSDHL [HGNC:13398]. double check rxn specifics - see lit ref: Marijanovic, Molecular Endocrinology 2003 17:1715-1725 ER version NJ
- H+ + NADPH(4-) + zymosterol intermediate 2 -> NADP(3-) + zymosterol in the endoplasmic reticulum. C-3 sterol keto reductase (zymosterol), encoded by HSD17B4 [HGNC:5213]. PMID 12829805.
- 3 dioxygen + 2 H+ + 3 NADPH(4-) + lanosterol <-> 4 H2O + 4,4-dimethyl-5alpha-cholesta-8,14,24-trien-3beta-ol + 3 NADP(3-) + formate in the endoplasmic reticulum. Lanosterol,NADPH:oxygen oxidoreductase (14-methyl cleaving) Biosynthesis of steroids EC:1.14.13.70, encoded by CYP51A1 [HGNC:2649]. PMID 11969204, 7946524.
- zymosterol -> 5alpha-cholesta-7,24-dien-3beta-ol in the endoplasmic reticulum. 3-beta-hydroxysteroid-delta(8),delta(7)-isomerase (EC 5.3.3.5), encoded by EBP [HGNC:3133]. PMID 10391219. involved in lanosterol -> cholesterol pathway NJ
- FADH2(2-) + 5alpha-cholesta-7,24-dien-3beta-ol -> FAD + 5alpha-cholest-7-en-3beta-ol in the endoplasmic reticulum. 24-dehydrocholesterol reductase [Precursor], encoded by CYP7A1 [HGNC:2651] or DHCR24 [HGNC:2859]. PMID 17984220, 19520779, 19520780. lanosterol -> cholesterol pathway FAD known to be cofactor, other details missing NJ
- dioxygen + H+ + NADPH(4-) + 5alpha-cholest-7-en-3beta-ol -> cholesta-5,7-dien-3beta-ol + 2 H2O + NADP(3-) in the endoplasmic reticulum. Lathosterol oxidase (EC 1.3.3.2), encoded by SC5D [HGNC:10547] or CYP7A1 [HGNC:2651]. PMID 10344195. lanosterol -> cholesterol pathway NJ
- cholesta-5,7-dien-3beta-ol + H+ + NADPH(4-) -> NADP(3-) + cholesterol in the endoplasmic reticulum. 7-dehydrocholesterol reductase (EC 1.3.1.21), encoded by DHCR7 [HGNC:2860]. PMID 15670717. lanosterol -> cholesterol pathway see paper refs Moebius et al PNAS 95:1899-1902 - check/re-check lit for more specific details (NADPH known to be cofactor - also NADH?, possibly rev?) NJ
- dioxygen + H+ + NADPH(4-) + squalene -> H2O + NADP(3-) + (S)-2,3-epoxysqualene in the endoplasmic reticulum. Squalene epoxidase, endoplasmic reticular (NADP) (EC 1.14.99.7), encoded by SQLE [HGNC:11279]. PMID 1964954.
- (S)-2,3-epoxysqualene -> lanosterol in the endoplasmic reticulum. lanosterol synthase (EC 5.4.99.7), encoded by LSS [HGNC:6708]. PMID 17925399, 17925400, 18830876, 18830877. NCD ER version - NJ
- H+ + NADPH(4-) + 2 2-trans,6-trans-farnesyl diphosphate(3-) -> NADP(3-) + 2 diphosphate(3-) + squalene in the endoplasmic reticulum. Squalene synthase (EC 2.5.1.21), encoded by FDFT1 [HGNC:3629]. PMID 1318747. This is a lumped reaction: Rxn 1: 2 frdp -> 2 ppi + presqualene diphosphate Rxn 2: presqualene diphosphate + NADPH -> squalene + NADP NCD ER version - NJ
- H2O + acetyl-CoA(4-) + acetoacetyl-CoA(4-) -> H+ + coenzyme A(4-) + (3S)-3-hydroxy-3-methylglutaryl-CoA in the mitochondrion. Hydroxymethylglutaryl CoA synthase (ir) (EC 4.1.3.5), encoded by HMGCS2 [HGNC:5008]. PMID 7893153. NCD New assignment: EC-2.3.3.10 EC-4.1.3.5 (created 1961, deleted 2002). Enzyme Commission mitochondrial enzyme NJ Made irreversible to match KEGG data for S. aureus
- (3S)-3-hydroxy-3-methylglutaryl-CoA -> acetyl-CoA(4-) + acetoacetate in the mitochondrion. hydroxymethylglutaryl-CoA lyase (EC 4.1.3.4), encoded by HMGCLL1 [HGNC:21359] or HMGCL [HGNC:5005]. PMID 11129331.

Genes: TM7SF2, NSDHL, HSD17B4, MSMO1, CYP7A1, DHCR24, DHCR7, GGPS1, FDPS, MVD, EBP, HMGCS2, HMGCLL1, HMGCL, IDI2, IDI1, LSS, SC5D, MVK, PMVK, SQLE, FDFT1, CYP51A1

Subsystem: Cholesterol metabolism